Glycine, serine, alanine, and threonine metabolism in Streptococcus mutans B
Subsystem of AGORA2 Streptococcus mutans B, a genome-scale metabolic model of Streptococcus mutans B, version 2.01. It holds 14 reactions and 15 genes.

- L-aspartate + ATP => 4-Phospho-L-aspartate + ADP in the cytosol. aspartate kinase, irreversible, encoded by 857110.3.931.peg.
- L-Aspartate 4-semialdehyde + NADP+ + phosphate <=> 4-Phospho-L-aspartate + H+ + NADPH in the cytosol. aspartate-semialdehyde dehydrogenase (EC 1.2.1.11), encoded by 857110.3.396_2.peg.
- Choline + NAD+ => betaine aldehyde + H+ + NADH in the cytosol. choline dehydrogenase (EC 1.1.1.-, 1.1.1.1), encoded by SMU95_RS00305 or SMU95_RS08960.
- S-Aminomethyldihydrolipoylprotein + 5,6,7,8-Tetrahydrofolate => Dihydrolipolprotein + 5,10-Methylenetetrahydrofolate + Ammonium in the cytosol. glycine cleavage complex (EC 2.1.2.10), encoded by SMU95_RS06360 or WP_002277790.1.
- Dihydrolipolprotein + NAD+ => H+ + Lipoylprotein + NADH in the cytosol. glycine-cleavage complex (EC 1.8.1.4), encoded by WP_002305106.1.
- L-serine + 5,6,7,8-Tetrahydrofolate <=> Glycine + H2O + 5,10-Methylenetetrahydrofolate in the cytosol. Glycine Hydroxymethyltransferase, Reversible (EC 2.1.2.1), encoded by 857110.3.1110.peg.
- L-homoserine + NAD+ <=> L-Aspartate 4-semialdehyde + H+ + NADH in the cytosol. homoserine dehydrogenase (NADH) (EC 1.1.1.3), encoded by 857110.3.375.peg.
- L-homoserine + NADP+ <=> L-Aspartate 4-semialdehyde + H+ + NADPH in the cytosol. homoserine dehydrogenase (NADPH) (EC 1.1.1.3), encoded by 857110.3.375.peg.
- ATP + L-homoserine => ADP + H+ + O-phosphonato-L-homoserine(2-) in the cytosol. homoserine kinase (EC 2.7.1.39), encoded by 857110.3.376_6.peg.
- H2O + O-phosphonato-L-homoserine(2-) => phosphate + L-threonine in the cytosol. Threonine Synthase (EC 4.2.3.1), encoded by 857110.3.310.peg.
- L-threonine => 2-Oxobutanoate + Ammonium in the cytosol. L-Threonine Deaminase (EC 4.3.1.19), encoded by 857110.3.1798_3.peg.
- 3-Phospho-D-glycerate + NAD+ <=> 3-phosphonatooxypyruvate(3-) + H+ + NADH in the cytosol. 3-Phospho-D-glycerateNAD+ 2-oxidoreductase (EC 1.1.1.95), encoded by 857110.3.1331.peg.
- 3-phosphonatooxypyruvate(3-) + L-glutamate => 2-Oxoglutarate + O-Phospho-L-serine in the cytosol. Phosphoserine Transaminase (EC 2.6.1.52), encoded by 857110.3.1334_2.peg.
- H2O + O-Phospho-L-serine => phosphate + L-serine in the cytosol. Phosphoserine Phosphatase (L-Serine) (EC 3.1.3.3), encoded by 857110.3.1014_4.peg.